KBase model GCF_000145035.1: Purine metabolism
Organism: Butyrivibrio proteoclasticus B316
49 reactions and 38 genes.
The model file names no subsystems; reactions are grouped by the subsystem or pathway that their identifiers have in BiGG, VMH, KEGG or MetaCyc, so a group may be only a fragment of its pathway.

reaction | equation | compartment | EC | gene rule | PMID
rxn00097_c0: ATP:AMP phosphotransferase | ATP + AMP + H+ <-> 2 ADP | cytosol | 2.7.4.3 | BPR_RS03175 | -
rxn02938_c0: 1-(5-Phospho-D-ribosyl)-5-amino-4-imidazolecarboxylate carboxy-lyase | H+ + 5'-Phosphoribosyl-4-carboxy-5-aminoimidazole -> CO2 + AIR | cytosol | 4.1.1.21 | BPR_RS04445 or BPR_RS04445 | -
rxn02937_c0: 2-(Formamido)-N1-(5-phosphoribosyl)acetamidine cyclo-ligase (ADP-forming) | ATP + 5'-Phosphoribosylformylglycinamidine <-> ADP + Phosphate + H+ + AIR | cytosol | 6.3.3.1 | BPR_RS04450 | -
rxn01445_c0: 2'-Deoxyguanosine 5'-monophosphate phosphohydrolase | H2O + dGMP -> Phosphate + Deoxyguanosine | cytosol | 3.1.3.5 | BPR_RS15340 | -
rxn01352_c0: dGTP triphosphohydrolase | H2O + dGTP <-> Deoxyguanosine + Triphosphate | cytosol | 3.1.5.1 | BPR_RS04720 | -
rxn01446_c0: Deoxyguanosine:orthophosphate ribosyltransferase | Phosphate + Deoxyguanosine <-> Guanine + deoxyribose-1-phosphate | cytosol | 2.4.2.1, 2.4.2.4 | BPR_RS13600 and BPR_RS14980 and BPR_RS07760 | -
rxn01548_c0: guanosine:phosphate alpha-D-ribosyltransferase | Phosphate + Guanosine <-> Guanine + Ribose 1-phosphate | cytosol | 2.4.2.1, 2.4.2.15 | BPR_RS13600 and BPR_RS14980 and BPR_RS07760 | -
rxn00915_c0: GMP:diphosphate 5-phospho-alpha-D-ribosyltransferase | PRPP + Guanine -> PPi + H+ + GMP | cytosol | 2.4.2.22, 2.4.2.7, 2.4.2.8 | BPR_RS14760 | -
rxn00913_c0: Guanosine 5'-monophosphate phosphohydrolase | H2O + GMP -> Phosphate + Guanosine | cytosol | 3.1.3.5 | BPR_RS15340 | -
rxn01226_c0: Guanosine ribohydrolase | H2O + Guanosine <-> D-Ribose + Guanine | cytosol | 3.2.2.1, 3.2.2.8 | BPR_RS03710 | -
rxn00927_c0: Adenosine ribohydrolase | H2O + Adenosine <-> D-Ribose + Adenine | cytosol | 3.2.2.1, 3.2.2.7, 3.2.2.8 | BPR_RS03710 | -
rxn01545_c0: Xanthosine ribohydrolase | H2O + Xanthosine <-> D-Ribose + XAN | cytosol | 3.2.2.1, 3.2.2.8 | BPR_RS03710 | -
rxn01299_c0: Inosine ribohydrolase | H2O + Inosine <-> D-Ribose + HYXN | cytosol | 3.2.2.1, 3.2.2.2, 3.2.2.8 | BPR_RS03710 | -
rxn00836_c0: IMP:diphosphate phospho-D-ribosyltransferase | PRPP + HYXN -> PPi + H+ + IMP | cytosol | 2.4.2.8 | BPR_RS14760 | -
rxn00838_c0: IMP:L-aspartate ligase (GDP-forming) | GTP + L-Aspartate + IMP -> Phosphate + GDP + 2 H+ + Adenylosuccinate | cytosol | 6.3.4.4 | BPR_RS04075 | -
rxn00800_c0: N6-(1,2-dicarboxyethyl)AMP AMP-lyase (fumarate-forming) | Adenylosuccinate <-> AMP + Fumarate | cytosol | 4.3.2.2 | BPR_RS11190 | -
rxn03136_c0: 1-(5'-Phosphoribosyl)-5-amino-4-(N-succinocarboxamide)-imidazole AMP-lyase | SAICAR <-> H+ + Fumarate + AICAR | cytosol | 4.3.2.2 | BPR_RS11190 | -
rxn03137_c0: 10-Formyltetrahydrofolate:5'-phosphoribosyl-5-amino-4-imidazolecarboxamide formyltransferase | 10-Formyltetrahydrofolate + AICAR <-> Tetrahydrofolate + FAICAR | cytosol | 2.1.2.3 | BPR_RS03750 | -
rxn03004_c0: 10-Formyltetrahydrofolate:5'-phosphoribosylglycinamide formyltransferase | 10-Formyltetrahydrofolate + GAR <-> H+ + Tetrahydrofolate + N-Formyl-GAR | cytosol | 2.1.2.2 | BPR_RS04455 | -
rxn03084_c0: 5'-Phosphoribosylformylglycinamide:L-glutamine amido-ligase (ADP-forming) | H2O + ATP + L-Glutamine + N-Formyl-GAR -> ADP + Phosphate + L-Glutamate + H+ + 5'-Phosphoribosylformylglycinamidine | cytosol | 6.3.5.3 | BPR_RS04280 | -
rxn00832_c0: IMP 1,2-hydrolase (decyclizing) | H2O + IMP <-> FAICAR | cytosol | 2.1.2.3, 3.5.4.10 | BPR_RS03750 | -
rxn00831_c0: Inosine 5'-monophosphate phosphohydrolase | H2O + IMP -> Phosphate + Inosine | cytosol | 3.1.3.5, 3.1.3.99 | BPR_RS15340 | -
rxn01358_c0: inosine:phosphate alpha-D-ribosyltransferase | Phosphate + Inosine <-> HYXN + Ribose 1-phosphate | cytosol | 2.4.2.1, 2.4.2.15 | BPR_RS13600 and BPR_RS14980 and BPR_RS07760 | -
rxn01985_c0: Deoxyinosine:orthophosphate ribosyltransferase | Phosphate + Deoxyinosine <-> HYXN + deoxyribose-1-phosphate | cytosol | 2.4.2.1, 2.4.2.4 | BPR_RS13600 and BPR_RS14980 and BPR_RS07760 | -
rxn01859_c0: Deoxyadenosine:orthophosphate ribosyltransferase | Phosphate + Deoxyadenosine <-> Adenine + deoxyribose-1-phosphate | cytosol | 2.4.2.1 | BPR_RS13600 and BPR_RS14980 and BPR_RS07760 | -
rxn00139_c0: AMP:diphosphate phospho-D-ribosyltransferase | PRPP + Adenine -> PPi + AMP + H+ | cytosol | 2.4.2.7, 2.4.2.8 | BPR_RS06850 | -
rxn01138_c0: Adenosine:phosphate alpha-D-ribosyltransferase | Phosphate + Adenosine <-> Adenine + Ribose 1-phosphate | cytosol | 2.4.2.1 | BPR_RS13600 and BPR_RS14980 and BPR_RS07760 | -
rxn01649_c0: Xanthosine:orthophosphate ribosyltransferase | Phosphate + Xanthosine <-> XAN + Ribose 1-phosphate | cytosol | 2.4.2.-, 2.4.2.1 | BPR_RS13600 and BPR_RS14980 and BPR_RS07760 | -
rxn01544_c0: XMP:pyrophosphate phosphoribosyltransferase | PRPP + XAN -> PPi + H+ + XMP | cytosol | 2.4.2.22, 2.4.2.8 | BPR_RS14760 or BPR_RS09915 | -
rxn00917_c0: Xanthosine-5'-phosphate:L-glutamine amido-ligase (AMP-forming) | H2O + ATP + L-Glutamine + XMP -> PPi + AMP + L-Glutamate + 3 H+ + GMP | cytosol | 6.3.5.2 | BPR_RS14100 | -
rxn00239_c0: ATP:GMP phosphotransferase | ATP + H+ + GMP <-> ADP + GDP | cytosol | 2.7.4.8 | BPR_RS06530 and BPR_RS00475 and BPR_RS20190 | -
rxn01961_c0: Xanthosine 5'-phosphate phosphohydrolase | H2O + XMP -> Phosphate + Xanthosine | cytosol | 3.1.3.5 | BPR_RS15340 | -
rxn00834_c0: IMP:NAD+ oxidoreductase | H2O + NAD + IMP <-> NADH + H+ + XMP | cytosol | 1.1.1.205 | BPR_RS12320 | -
rxn05234_c0: 2'-Deoxyguanosine 5'-triphosphate:oxydized-thioredoxin 2'-oxidoreductase | GTP + trdrd -> H2O + dGTP + trdox | cytosol | 1.17.4.2 | BPR_RS15200 and BPR_RS14820 and BPR_RS18370 | -
rxn04457_c0: rxn04457 | 5-Hydroxy-2-oxo-4-ureido-2,5-dihydro-1H-imidazole-5-carboxylate -> CO2 + (R)-Allantoin | cytosol | - | - | -
rxn00790_c0: 5-phosphoribosylamine:diphosphate phospho-alpha-D-ribosyltransferase (glutamate-amidating) | H2O + L-Glutamine + PRPP -> PPi + L-Glutamate + H+ + 5-Phosphoribosylamine | cytosol | 2.4.2.14 | BPR_RS11195 and BPR_RS05255 | -
rxn02895_c0: 5-Phospho-D-ribosylamine:glycine ligase (ADP-forming) | ATP + Glycine + 5-Phosphoribosylamine -> ADP + Phosphate + H+ + GAR | cytosol | 6.3.4.13 | BPR_RS04460 | -
rxn00132_c0: Adenosine 5'-monophosphate phosphohydrolase | H2O + AMP -> Phosphate + Adenosine | cytosol | 3.1.3.5 | BPR_RS15340 | -
rxn01509_c0: ATP:(d)GMP phosphotransferase | ATP + H+ + dGMP <-> ADP + dGDP | cytosol | 2.7.4.12, 2.7.4.8 | BPR_RS06530 and BPR_RS00475 and BPR_RS20190 | -
rxn03147_c0: 1-(5-Phosphoribosyl)-5-amino-4-carboxyimidazole:L-aspartate ligase (ADP-forming) | ATP + L-Aspartate + 5'-Phosphoribosyl-4-carboxy-5-aminoimidazole -> ADP + Phosphate + H+ + SAICAR | cytosol | 6.3.2.6 | BPR_RS05830 | -
rxn00775_c0: ADPribose ribophosphohydrolase | H2O + ADPribose -> AMP + 2 H+ + ribose-5-phosphate | cytosol | 3.6.1.-, 3.6.1.13, 3.6.1.21 | BPR_RS08240 and BPR_RS14575 and BPR_RS03020 | -
rxn00303_c0: ATP:GTP 3'-diphosphotransferase | ATP + GTP <-> AMP + 2 H+ + Guanosine 5'-triphosphate,3'-diphosphate | cytosol | 2.7.6.5 | BPR_RS06855 or (BPR_RS02855 and BPR_RS03055) | -
rxn00065_c0: ATP diphosphate-lyase (cyclizing; 3',5'-cyclic-AMP-forming) | ATP -> PPi + H+ + cAMP | cytosol | 4.6.1.1 | BPR_RS10690 or BPR_RS10690 | -
rxn01127_c0: ATP:dAMP phosphotransferase | ATP + H+ + dAMP <-> ADP + dADP | cytosol | 2.7.4.11, 2.7.4.3 | BPR_RS03175 | -
rxn02521_c0: 2',3'-Cyclic AMP 3'-nucleotidohydrolase | H2O + 2',3'-Cyclic AMP -> H+ + 3'-AMP | cytosol | 3.1.4.16 | BPR_RS14240 | -
rxn03483_c0: 2',3'-Cyclic GMP 3'-nucleotidohydrolase | H2O + 2',3'-Cyclic GMP -> H+ + Gp | cytosol | 3.1.4.16 | BPR_RS14240 | -
rxn01507_c0: 2'-Deoxyadenosine 5'-monophosphate phosphohydrolase | H2O + dAMP -> Phosphate + Deoxyadenosine | cytosol | 3.1.3.5 | BPR_RS15340 | -
rxn00114_c0: ATP:carbamate phosphotransferase | ATP + CO2 + NH3 <-> ADP + 2 H+ + Carbamoylphosphate | cytosol | 2.7.2.2 | BPR_RS01035 | -
rxn05232_c0: 2'-Deoxyadenosine 5'-triphosphate:oxydized-thioredoxin 2'-oxidoreductase | ATP + trdrd -> H2O + dATP + trdox | cytosol | 1.17.4.2 | BPR_RS15200 and BPR_RS14820 and BPR_RS18370 | -

Genes: BPR_RS14760, BPR_RS13600, BPR_RS14980, BPR_RS07760, BPR_RS11190, BPR_RS03175, BPR_RS15340, BPR_RS04445, BPR_RS14100, BPR_RS15200, BPR_RS14820, BPR_RS18370, BPR_RS03710, BPR_RS06850, BPR_RS11195, BPR_RS05255, BPR_RS04075, BPR_RS04720, BPR_RS06530, BPR_RS00475, BPR_RS20190, BPR_RS05830, BPR_RS09915, BPR_RS03750, BPR_RS08240, BPR_RS14575, BPR_RS03020, BPR_RS04460, BPR_RS06855, BPR_RS02855, BPR_RS03055, BPR_RS10690, BPR_RS04450, BPR_RS14240, BPR_RS12320, BPR_RS04280, BPR_RS01035, BPR_RS04455